SRR9220222.asm1 (Gibbons-Lab/2021_microbiome_course_data): Anaplerotic Reactions
Organism: an organism or community that the file does not name
8 reactions and 11 genes.
The model file names no subsystems; reactions are grouped by the subsystem or pathway that their identifiers have in BiGG, VMH, KEGG or MetaCyc, so a group may be only a fragment of its pathway.

1. Isocitrate lyase (ICL), EC 4.1.3.1
   Isocitrate => Glyoxylate + Succinate  (cytosol)
   Genes: k141_51_13

2. Malate synthase (MALS), EC 2.3.3.9
   Acetyl-CoA + Glyoxylate + H2O => CoA + H+ + L-Malate  (cytosol)
   Genes: k141_51_14 or k141_63_42

3. Malic enzyme (NAD) (ME1), EC 1.1.1.38, 1.1.1.39
   L-Malate + NAD+ => CO2 + NADH + Pyruvate  (cytosol)
   Genes: k141_142_4 or k141_170_11

4. Malic enzyme (NADP) (ME2), EC 1.1.1.40
   L-Malate + NADP+ => CO2 + NADPH + Pyruvate  (cytosol)
   Genes: k141_142_4 or k141_170_11

5. Inorganic diphosphatase (PPA), EC 3.6.1.1
   H2O + Diphosphate => H+ + 2 Phosphate  (cytosol)
   Genes: k141_142_45 or k141_263_25 or k141_307_95 or k141_77_90

6. Inorganic triphosphatase (PPA2), EC 3.6.1.25
   H2O + Inorganic triphosphate => H+ + Phosphate + Diphosphate  (cytosol)
   Genes: k141_142_45 or k141_77_90

7. Phosphoenolpyruvate carboxylase (PPC), EC 4.1.1.31
   CO2 + H2O + Phosphoenolpyruvate => H+ + Oxaloacetate + Phosphate  (cytosol)
   Genes: k141_6_61

8. Phosphoenolpyruvate carboxykinase (PPCK), EC 4.1.1.49
   ATP + Oxaloacetate => ADP + CO2 + Phosphoenolpyruvate  (cytosol)
   Genes: k141_226_60

Genes: k141_51_13, k141_51_14, k141_63_42, k141_142_4, k141_170_11, k141_142_45, k141_263_25, k141_307_95, k141_77_90, k141_6_61, k141_226_60